One subsystem of AGORA 1.03 Dyadobacter fermentans DSM 18053, a genome-scale metabolic model of Dyadobacter fermentans DSM 18053: 6 reactions and 7 genes.

1. Acetoacetyl Coenzyme A:Acetate Coa-Transferase, EC 6.2.1.16
   acetoacetate + ATP + CoA => Acetoacetyl-CoA + AMP + Diphosphate  (cytosol)
   Genes: g.1690.peg.3107 or ((g.1690.peg.2769 or g.1690.peg.2293) and unknown gene)

2. Acetate Coenzyme A Ligase (ADP-Forming), EC 6.2.1.13
   ATP + CoA + propionate => ADP + phosphate + Propanoyl-CoA  (cytosol)
   Genes: g.1690.peg.4140 and unknown gene

3. S 2 Methyl 3 oxopropanoyl CoA pyruvate carboxyltransferase
   (S)-methylmalonyl-CoA(5-) + pyruvate <=> Oxaloacetate + Propanoyl-CoA  (cytosol)
   Genes: g.1690.peg.1567

4. Malonyl CoA pyruvate carboxytransferase
   Malonyl-CoA + pyruvate <=> Acetyl-CoA + Oxaloacetate  (cytosol)
   Genes: g.1690.peg.1567

5. (S)-Methylmalonyl-CoA hydrolase
   H2O + (S)-methylmalonyl-CoA(5-) => Methylmalonate + CoA + H+  (cytosol)
   Genes: g.1690.peg.3307

6. 3-Oxopropanoate:NADP+ oxidoreductase (decarboxylating, CoA-acetylating)
   CoA + 3-oxopropanoate + NADP+ <=> H+ + Malonyl-CoA + NADPH  (cytosol)
   Genes: g.1690.peg.3132

Subsystem: Propanoate metabolism